Plant polysaccharide degradation in Streptococcus pneumoniae GA60190
Subsystem of AGORA2 Streptococcus pneumoniae GA60190, a genome-scale metabolic model of Streptococcus pneumoniae GA60190, version 2.01. It holds 8 reactions and 1 gene.

reaction | equation | compartment | EC | gene rule | PMID
GALS3: a-galactosidase (melibiose) | H2O + Melibiose -> D-Galactose + D-glucose | cytosol | 3.2.1.22 | CN14_RS11755 | -
STYSGH: a-galactosidase (stachyose) | H2O + Stachyose <-> D-Galactose + Raffinose | cytosol | 3.2.1.22 | CN14_RS11755 | -
RAFGH: Raffinose galactohydrolase | H2O + Raffinose -> D-Galactose + Sucrose | cytosol | 3.2.1.22 | CN14_RS11755 | -
SUCR: sucrose hydrolyzing enzyme | H2O + Sucrose -> D-Fructose + D-glucose | cytosol | 3.2.1.26 | - | -
INULINASE: Inulin degradation by beta-2->1-fructanase | 29 H2O + Chicory inulin -> 29 D-Fructose + D-glucose | cytosol | - | - | -
KESTOASEe: Beta-2-1 fructan degradation, extracellular | 2 H2O + Kestose (2 fru, 1 glc inulin-type fructo-oligosaccharide) -> 2 D-Fructose + D-glucose | extracellular space | 3.2.1.65 | - | -
KESTOPTASEe: Beta-2-1 fructan degradation, extracellular | 4 H2O + Kestopentaose (4 fru, 1 glc inulin-type fructo-oligosaccharide) -> 4 D-Fructose + D-glucose | extracellular space | 3.2.1.65 | - | -
KESTOTTRASEe: Beta-2-1 fructan degradation, extracellular | 3 H2O + Kestotetraose (3 fru, 1 glc inulin-type fructo-oligosaccharide) -> 3 D-Fructose + D-glucose | extracellular space | 3.2.1.65 | - | -